Transport in an organism or community that the file does not name
Subsystem of Jol_et_al2012_Yeast_network_EFM_NET_analysis (tlubitz/parameter_balancing), a genome-scale metabolic model of an organism or community that the file does not name. It holds 5 reactions.
The model file names no subsystems; reactions are grouped by the subsystem or pathway that their identifiers have in BiGG, VMH, KEGG or MetaCyc, so a group may be only a fragment of its pathway.

- h [cytoplasm] + nadh [cytoplasm] + q6 [mitochondrion] ⇌ nad [cytoplasm] + q6h2 [mitochondrion]. NADH2-u6cm, no gene assigned.
- adp [cytoplasm] + atp [mitochondrion] ⇌ adp [mitochondrion] + atp [cytoplasm]. ATPtm-H, no gene assigned.
- gln-L [cytoplasm] → gln-L [mitochondrion]. GLNt2m, no gene assigned.
- ala-L [cytoplasm] → ala-L [mitochondrion]. ALAt2m, no gene assigned.
- hcit [cytoplasm] → hcit [mitochondrion]. HCITtm, no gene assigned.